One subsystem of filtered-Reactions.tbl (DriesClose/Validation-PaRMMoSaHN), a genome-scale metabolic model of an organism or community that the file does not name: 5 reactions and 6 genes.

- H+ + Pyruvate + Glyceraldehyde3-phosphate → CO2 + 1-deoxy-D-xylulose5-phosphate in the cytosol. 1-Deoxy-D-xylulose-5-phosphate pyruvate-lyase (carboxylating) (EC 2.2.1.7, 4.1.3.37), encoded by HFBJIN_08795.
- 1-deoxy-D-xylulose5-phosphate + C-terminal Gly-NH-CH(2)-C(O)SH residue + Iminoglycine → 2 H2O + (2R,5Z)-4-methyl-5-[2-(phosphonatooxy)ethylidene]-2,5-dihydro-1,3-thiazole-2-carboxylate + C-terminal Gly-Gly residue in the cytosol. thiazole synthase (EC 2.8.1.10), encoded by HFBJIN_08230.
- NADPH + S-Adenosyl-L-methionine + L-Tyrosine → H+ + NADP + L-Methionine + p-Cresol + 5'-Deoxyadenosine + Iminoglycine in the cytosol. 2-iminoacetate synthase (EC 4.1.99.19), encoded by HFBJIN_08235.
- L-Cysteine + a [ThiI sulfur-carrier protein]-L-cysteine → L-Alanine + a ThiI persulfide in the cytosol. RXN-9787 (EC 2.8.1.7), encoded by HFBJIN_06210 or HFBJIN_07315 or HFBJIN_09560.
- 2 Reducedferredoxin + a ThiI persulfide + Adenylated-ThiS-Proteins → AMP + 2 Oxidizedferredoxin + a [ThiI sulfur-carrier protein]-L-cysteine + C-terminal Gly-NH-CH(2)-C(O)SH residue in the cytosol. RXN-9788 (EC 2.8.1.7), encoded by HFBJIN_06210 or HFBJIN_07315 or HFBJIN_09560.

Subsystem: thiazole component of thiamine diphosphate biosynthesis I